Exchange/demand reaction in Aeromonas media WS
Subsystem of AGORA2 Aeromonas media WS, a genome-scale metabolic model of Aeromonas media WS, version 2.01. It holds 186 reactions and 104 genes.

1. Demand for ATP, Cytosolic
   ATP + H2O → ADP + H+ + phosphate  (cytosol)

2. DNA replication
   → DNA replication  (cytosol)
   Genes: g.239700.CDS.653 and g.239700.CDS.654 and g.239700.CDS.4034 and g.239700.CDS.1750 and unknown gene and g.239700.CDS.2851 and (g.239700.CDS.2269 or g.239700.CDS.2072) and g.239700.CDS.2683 and g.239700.CDS.3905 and g.239700.CDS.2591 and g.239700.CDS.1240 and unknown gene and g.239700.CDS.437 and g.239700.CDS.1601 and unknown gene and g.239700.CDS.472 and g.239700.CDS.2907 and g.239700.CDS.348 and unknown gene and g.239700.CDS.1865 and g.239700.CDS.848 and (g.239700.CDS.3283 or g.239700.CDS.2432 or g.239700.CDS.2746) and g.239700.CDS.1729

3. Protein biosynthesis
   → Protein biosynthesis  (cytosol)
   Genes: unknown gene and g.239700.CDS.3760 and g.239700.CDS.355 and g.239700.CDS.3801 and g.239700.CDS.3682 and g.239700.CDS.3670 and g.239700.CDS.3480 and (g.239700.CDS.2371 or g.239700.CDS.1388) and g.239700.CDS.2736 and g.239700.CDS.229 and g.239700.CDS.3500 and g.239700.CDS.1206 and g.239700.CDS.1039 and g.239700.CDS.598 and g.239700.CDS.832 and g.239700.CDS.3558 and g.239700.CDS.1714 and g.239700.CDS.3528 and g.239700.CDS.3268 and g.239700.CDS.2893 and (g.239700.CDS.2901 or g.239700.CDS.3010) and g.239700.CDS.3641 and g.239700.CDS.702 and g.239700.CDS.287 and unknown gene and g.239700.CDS.4134 and g.239700.CDS.3474 and g.239700.CDS.1604 and g.239700.CDS.3805 and unknown genes and g.239700.CDS.465 and unknown gene and g.239700.CDS.3854 and g.239700.CDS.1127 and g.239700.CDS.1198 and g.239700.CDS.2908 and g.239700.CDS.1511 and g.239700.CDS.97 and g.239700.CDS.2648 and g.239700.CDS.2918 and g.239700.CDS.757 and g.239700.CDS.3322 and g.239700.CDS.3591 and g.239700.CDS.3662 and g.239700.CDS.3584 and g.239700.CDS.2630 and g.239700.CDS.2420 and g.239700.CDS.913 and g.239700.CDS.4078 and g.239700.CDS.384 and g.239700.CDS.471 and g.239700.CDS.2069 and g.239700.CDS.2838 and g.239700.CDS.1282 and g.239700.CDS.3137 and g.239700.CDS.3751 and g.239700.CDS.4032 and g.239700.CDS.3880 and g.239700.CDS.3139 and (g.239700.CDS.3230 or g.239700.CDS.2320) and g.239700.CDS.1512 and g.239700.CDS.3828 and unknown gene and g.239700.CDS.1018 and (g.239700.CDS.22 or g.239700.CDS.1869) and g.239700.CDS.1096 and g.239700.CDS.1752 and g.239700.CDS.3254 and g.239700.CDS.529 and unknown genes and g.239700.CDS.3455 and g.239700.CDS.16 and g.239700.CDS.3634 and g.239700.CDS.3393 and g.239700.CDS.3625

4. RNA transcription
   → RNA transcription  (cytosol)
   Genes: unknown genes and g.239700.CDS.2911 and g.239700.CDS.605 and g.239700.CDS.813 and unknown gene and g.239700.CDS.3160 and g.239700.CDS.1934 and g.239700.CDS.1827 and g.239700.CDS.3781 and g.239700.CDS.134 and g.239700.CDS.2549

Boundary reactions, cytosol, leaves the system: 5-deoxyribose; 5-Methylthio-D-ribose; S-Adenosyl-4-methylthio-2-oxobutanoate; Hydroquinone; Sodium; Biotin; 5-Deoxyadenosine; L-homocysteine; KDO(2)-lipid IV(A) with laurate; teichuronic acid (GlcA + GalNac, 45 repeating unit); [ThiS protein].

Boundary reactions, cytosol, both ways: 4,5-dihydroxy-2,3-pentanedione; Produced biomass; Sulfur; Thiocarboxy-[ThiS protein].

Boundary reactions, extracellular space, both ways: meso-2,6-Diaminoheptanedioate; 2-Demethylmenaquinone 8; 2-Hydroxyphenylacetate; L-dopa; 3-methyl-2-oxopentanoate; 4-Aminobenzoate; 5-Fluorouracil; 5-hydroxy-L-tryptophan; Acetate; Acetaldehyde; N-acetyl-D-glucosamine; (R)-Acetoin; Adenosine; Adenosylcobalamin; L-alanine; L-alanyl-L-aspartate; L-alanyl-L-glutamine; L-alanyl-L-glutamate; L-alanylglycine; L-alanyl-L-histidine; L-alanyl-L-leucine; L-alanyl-L-threonine; L-arabinose; Arbutin; L-arginine; Arsenobetaine; L-aspartate; Biotin; benzoate; Benzamide; calcium(2+); Cob(I)alamin; Cob(II)alamin; Cadmium; cellobiose; L-cysteinylglycine; Choline; Citrate; Chloride; Carbon dioxide; Co2+; cytosine; Cu2+; Cyanate; Cytidine; 2-deoxyadenosine; Deoxycytidine; Gemcitabine; 2,2-Difluorodeoxyuridine; Deoxyguanosine; Deoxyinosine; Dopamine; 2-deoxy-D-ribose; Deoxyuridine; Ethanol; 5-Fluorocytosine; Fe2+; Fe3+; Ferrichrome; Formate; D-Fructose; L-Fucose 1-phosphate; Fumarate; D-Glucose 6-phosphate; D-Galactose; galactitol; D-Glucosamine; glycolaldehyde; D-glucose; L-glutamine; L-glutamate; Glycyl-L-asparagine; Glycyl-L-aspartate; glycine betaine; Glycerol; Glycerol 3-phosphate; Gly-Cys; Glycyl-L-glutamine; Glycyl-L-glutamate; Glycylleucine; Glycyl-L-methionine; Glycylphenylalanine; Glycylproline; Glycyl-L-tyrosine; Guanine; proton; Water; Hexadecanoate (n-C16:0); Hg2+; L-histidine; Hypoxanthine; L-isoleucine; Indole; Inosine; potassium; D-lactate; L-lactate; Lactulose; L-leucine; L-lysine; L-malate; Maltose; Maltohexaose; maltotriose; D-Mannose; D-Mannose 6-phosphate; methanol; D-Methionine; L-methionine; L-methionyl-L-alanine; L-Methionine Sulfoxide; magnesium; Mn2+; D-Mannitol; Menaquinone 8; Nitrogen; Nitrous oxide; Sodium; Nicotinate; Ammonium; Nitrite; Nitrate; O2; octadecanoate (n-C18:0); Ornithine; oxalate(2-); Lead; p-Cresol; L-phenylalanine; hydrogenphosphate; Pimelate; (R)-Pantothenate; Propionate; Diphosphate; Phenylpropanoate; L-proline; Putrescine; Pyridoxamine; Pyridoxal; Pyridoxine; R406; R788 (Fostamatinib); D-ribose; Riboflavin; Salicin; D-glucitol; L-serine; sulfate; Spermidine; Serotonin.

Boundary reactions, extracellular space, both ways: Succinate; Sucrose; Thiamin; Thymidine; trimethylamine; Trimethylamine N-oxide; Trehalose; L-tryptophan; Tryptamine; thiosulfate(2-); tetradecanoate (n-C14:0); L-tyrosine; uracil; Uridine; L-valine; Xanthine; Zinc.

Genes: g.239700.CDS.653, g.239700.CDS.654, g.239700.CDS.4034, g.239700.CDS.1750, g.239700.CDS.2851, g.239700.CDS.2269, g.239700.CDS.2072, g.239700.CDS.2683, g.239700.CDS.3905, g.239700.CDS.2591, g.239700.CDS.1240, g.239700.CDS.437, g.239700.CDS.1601, g.239700.CDS.472, g.239700.CDS.2907, g.239700.CDS.348, g.239700.CDS.1865, g.239700.CDS.848, g.239700.CDS.3283, g.239700.CDS.2432, g.239700.CDS.2746, g.239700.CDS.1729, g.239700.CDS.3760, g.239700.CDS.355, g.239700.CDS.3801, g.239700.CDS.3682, g.239700.CDS.3670, g.239700.CDS.3480, g.239700.CDS.2371, g.239700.CDS.1388, g.239700.CDS.2736, g.239700.CDS.229, g.239700.CDS.3500, g.239700.CDS.1206, g.239700.CDS.1039, g.239700.CDS.598, g.239700.CDS.832, g.239700.CDS.3558, g.239700.CDS.1714, g.239700.CDS.3528, g.239700.CDS.3268, g.239700.CDS.2893, g.239700.CDS.2901, g.239700.CDS.3010, g.239700.CDS.3641, g.239700.CDS.702, g.239700.CDS.287, g.239700.CDS.4134, g.239700.CDS.3474, g.239700.CDS.1604, g.239700.CDS.3805, g.239700.CDS.465, g.239700.CDS.3854, g.239700.CDS.1127, g.239700.CDS.1198, g.239700.CDS.2908, g.239700.CDS.1511, g.239700.CDS.97, g.239700.CDS.2648, g.239700.CDS.2918, g.239700.CDS.757, g.239700.CDS.3322, g.239700.CDS.3591, g.239700.CDS.3662, g.239700.CDS.3584, g.239700.CDS.2630, g.239700.CDS.2420, g.239700.CDS.913, g.239700.CDS.4078, g.239700.CDS.384, g.239700.CDS.471, g.239700.CDS.2069, g.239700.CDS.2838, g.239700.CDS.1282, g.239700.CDS.3137, g.239700.CDS.3751, g.239700.CDS.4032, g.239700.CDS.3880, g.239700.CDS.3139, g.239700.CDS.3230, g.239700.CDS.2320, g.239700.CDS.1512, g.239700.CDS.3828, g.239700.CDS.1018, g.239700.CDS.22, g.239700.CDS.1869, g.239700.CDS.1096, g.239700.CDS.1752, g.239700.CDS.3254, g.239700.CDS.529, g.239700.CDS.3455, g.239700.CDS.16, g.239700.CDS.3634, g.239700.CDS.3393, g.239700.CDS.3625, g.239700.CDS.2911, g.239700.CDS.605, g.239700.CDS.813, g.239700.CDS.3160, g.239700.CDS.1934, g.239700.CDS.1827, g.239700.CDS.3781, g.239700.CDS.134, g.239700.CDS.2549